# Polyketide sugar unit biosynthesis - Janthinobacterium sp. 1_2014MBL_MicDiv
KEGG pathway jaz00523
Organism: Janthinobacterium sp. 1_2014MBL_MicDiv (Prokaryotes > Bacteria > Betaproteobacteria > Janthinobacterium)
Projected from a reference pathway through KEGG orthologs, so not all of it need apply to this organism.
Class: Metabolism > Metabolism of terpenoids and polyketides

dTDP-L-Rha biosynthesis, Glc-1P => dTDP-L-Rha (module M00793, complete in this genome):
1. D-Glucose 1-phosphate => dTDP-glucose. dTTP + D-Glucose 1-phosphate <=> Diphosphate + dTDP-glucose (R02328, EC 2.7.7.24). Catalysed by glucose-1-phosphate thymidylyltransferase: YQ44_01010.
2. dTDP-glucose => dTDP-4-oxo-6-deoxy-D-glucose. dTDP-glucose <=> dTDP-4-oxo-6-deoxy-D-glucose + H2O (R06513, EC 4.2.1.46). Catalysed by dTDP-glucose 4,6-dehydratase: YQ44_01015.
3. dTDP-4-oxo-6-deoxy-D-glucose <=> dTDP-4-dehydro-beta-L-rhamnose (R06514, EC 5.1.3.13). Catalysed by dTDP-4-dehydrorhamnose 3,5-epimerase: YQ44_01005.
4. dTDP-4-dehydro-beta-L-rhamnose => dTDP-L-rhamnose. dTDP-L-rhamnose + NADP+ <=> dTDP-4-dehydro-beta-L-rhamnose + NADPH + H+ (R02777, EC 1.1.1.133). Catalysed by dTDP-4-dehydrorhamnose reductase: YQ44_01000.

Modules complete in this genome:
  dTDP-L-Rha biosynthesis, Glc-1P => dTDP-L-Rha (M00793)
